One subsystem of Vibrio vulnificus YJ016 SEED model (ModelSEED/ProjectNotebooks), a genome-scale metabolic model of Vibrio vulnificus YJ016: 8 reactions and 10 genes.

- HCN + H2S2O3 <=> Sulfite + Thiocyanate in the cytosol. thiosulfate:cyanide sulfurtranserase (EC 2.8.1.1), encoded by peg.5176.
- ATP + Glycerol <=> ADP + Glycerol-3-phosphate in the cytosol. ATP:glycerol 3-phosphotransferase (EC 2.7.1.30), encoded by peg.2692.
- H2O + Glycerophosphoethanolamine <=> Glycerol-3-phosphate + Aminoethanol in the cytosol. sn-Glycero-3-phosphoethanolamine glycerophosphohydrolase (EC 3.1.4.2), encoded by peg.1575 or peg.4294.
- NAD + Glycerol-3-phosphate <=> NADH + H+ + Glycerone-phosphate in the cytosol. sn-Glycerol-3-phosphate:NAD+ 2-oxidoreductase (EC 1.1.1.8), encoded by peg.3153.
- FAD + Glycerol-3-phosphate <=> Glycerone-phosphate + FADH2 in the cytosol. sn-Glycerol-3-phosphate:(acceptor) 2-oxidoreductase (EC 1.1.99.5), encoded by (peg.3847 and peg.3848) or peg.5099 or peg.5135.
- NADP + Glycerol-3-phosphate <=> NADPH + H+ + Glycerone-phosphate in the cytosol. sn-Glycerol-3-phosphate:NADP+ 2-oxidoreductase (EC 1.1.1.94), encoded by peg.3153.
- H2O + Glycerophosphocholine <=> Glycerol-3-phosphate + Choline in the cytosol. sn-Glycero-3-phosphocholine glycerophosphohydrolase (EC 3.1.4.2), encoded by peg.1575 or peg.4294.
- NAD + Glycerol <=> NADH + H+ + Glycerone in the cytosol. Glycerol:NAD+ oxidoreductase (EC 1.1.1.6), encoded by peg.227.

Subsystem: Glycerol and Glycerol-3-phosphate Uptake and Utilization